Histidine metabolism in an organism or community that the file does not name
Subsystem of JB_bin_5_pep (JianfengLiu1/Biohydrogen_GEMs_iMeta), a genome-scale metabolic model of an organism or community that the file does not name. It holds 9 reactions and 8 genes.
The model file names no subsystems; reactions are grouped by the subsystem or pathway that their identifiers have in BiGG, VMH, KEGG or MetaCyc, so a group may be only a fragment of its pathway.

- ATP + Alpha-D-Ribose 5-phosphate <=> AMP + H+ + 5-Phospho-alpha-D-ribose 1-diphosphate in the cytosol. Phosphoribosylpyrophosphate synthetase (EC 2.7.6.1), encoded by JB_bin_5_GM001066.
- ATP + 5-Phospho-alpha-D-ribose 1-diphosphate => Diphosphate + 1-(5-Phosphoribosyl)-ATP in the cytosol. ATP phosphoribosyltransferase (EC 2.4.2.17), encoded by JB_bin_5_GM001063.
- H2O + 1-(5-Phosphoribosyl)-ATP => H+ + Diphosphate + 1-(5-Phosphoribosyl)-AMP in the cytosol. Phosphoribosyl-ATP pyrophosphatase (EC 3.6.1.31), encoded by JB_bin_5_GM000194.
- H2O + 1-(5-Phosphoribosyl)-AMP => 1-(5-Phosphoribosyl)-5-[(5-phosphoribosylamino)methylideneamino]imidazole-4-carboxamide in the cytosol. Phosphoribosyl-AMP cyclohydrolase (EC 3.5.4.19), encoded by JB_bin_5_GM000194.
- 1-(5-Phosphoribosyl)-5-[(5-phosphoribosylamino)methylideneamino]imidazole-4-carboxamide <=> 5-[(5-phospho-1-deoxyribulos-1-ylamino)methylideneamino]-1-(5-phosphoribosyl)imidazole-4-carboxamide in the cytosol. 1-(5-phosphoribosyl)-5-[(5-phosphoribosylamino)methylideneamino)imidazole-4-carboxamide isomerase (EC 5.3.1.16), encoded by JB_bin_5_GM000196.
- L-Glutamine + 5-[(5-phospho-1-deoxyribulos-1-ylamino)methylideneamino]-1-(5-phosphoribosyl)imidazole-4-carboxamide => 5-Amino-1-(5-Phospho-D-ribosyl)imidazole-4-carboxamide + D-erythro-1-(Imidazol-4-yl)glycerol 3-phosphate + L-Glutamate + H+ in the cytosol. Imidazole-glycerol-3-phosphate synthase (EC 2.4.2.-, 4.1.3.-), encoded by JB_bin_5_GM000195 or JB_bin_5_GM000197.
- L-Glutamate + 3-(Imidazol-4-yl)-2-oxopropyl phosphate => 2-Oxoglutarate + L-Histidinol phosphate in the cytosol. Histidinol-phosphate transaminase (EC 2.6.1.9), encoded by JB_bin_5_GM000020.
- H2O + L-Histidinol phosphate => L-Histidinol + Phosphate in the cytosol. Histidinol-phosphatase (EC 3.1.3.15), no gene assigned.
- H2O + L-Histidinol + 2 NAD+ => 3 H+ + L-Histidine + 2 NADH in the cytosol. Histidinol dehydrogenase (EC 1.1.1.23), encoded by JB_bin_5_GM001064.